Galactose metabolism in Treponema primitia (strain ATCC BAA-887 / DSM 12427 / ZAS-2)
Subsystem of Path2Models BMID000000140242, a genome-scale metabolic model of Treponema primitia (strain ATCC BAA-887 / DSM 12427 / ZAS-2). It holds 22 reactions and 18 genes.
The model assigns no subsystems; reactions are grouped by the KEGG pathway of their KEGG reaction, so a group may be only a fragment of its pathway. Arrows are two-way because the pipeline did not curate directions.

1. alpha-D-Glucose 1-phosphate 1,6-phosphomutase (MNXR34277_i), EC 5.4.2.10, 5.4.2.2, 5.4.2.5, 5.4.2.6, 5.4.2.8
   alpha-D-glucose 6-phosphate(2-) ⇌ alpha-D-glucose 1-phosphate(2-)  (intracellular)
   Genes: TREPR_1681 or MetaCyc_GH5L_2352_MONOMER

2. UDP-glucose:alpha-D-galactose-1-phosphate uridylyltransferase (MNXR56013_i), EC 2.7.7.12
   alpha-D-galactose 1-phosphate(2-) + UDP-D-glucose(2-) ⇌ alpha-D-glucose 1-phosphate(2-) + UDP-alpha-D-galactose  (intracellular)

3. UTP:alpha-D-glucose-1-phosphate uridylyltransferase (MNXR37123_i), EC 2.7.7.9
   H(+) + diphosphate(3-) + UDP-D-glucose(2-) ⇌ H(+) + UTP (3-) + alpha-D-glucose 1-phosphate(2-)  (intracellular)
   Genes: MetaCyc_GH5L_1699_MONOMER

4. UTP:D-Tagatose 6-phosphate 1-phosphotransferase (MNXR59464_i), EC 2.7.1.11
   2 H(+) + D-tagatose 1,6-bisphosphate + UDP ⇌ UTP (3-) + D-tagatofuranose 6-phosphate(2-)  (intracellular)
   Genes: TREPR_0608 or TREPR_3551

5. ATP:D-tagatose-6-phosphate 1-phosphotransferase (MNXR4173_i), EC 2.7.1.11, 2.7.1.144, 2.7.1.145, 2.7.1.56
   H(+) + D-tagatose 1,6-bisphosphate + ADP ⇌ ATP + D-tagatofuranose 6-phosphate(2-)  (intracellular)
   Genes: TREPR_0608 or TREPR_3551

6. CTP:D-Tagatose 6-phosphate 1-phosphotransferase (MNXR59463_i), EC 2.7.1.11
   2 H(+) + D-tagatose 1,6-bisphosphate + CDP ⇌ CTP(3-) + D-tagatofuranose 6-phosphate(2-)  (intracellular)
   Genes: TREPR_0608 or TREPR_3551

7. ITP:D-Tagatose 6-phosphate 1-phosphotransferase (MNXR59465_i), EC 2.7.1.11
   2 H(+) + D-tagatose 1,6-bisphosphate + IDP ⇌ ITP(3-) + D-tagatofuranose 6-phosphate(2-)  (intracellular)
   Genes: TREPR_0608 or TREPR_3551

8. UDP-glucose 4-epimerase (MNXR55998_i), EC 5.1.3.2
   UDP-D-glucose(2-) ⇌ UDP-alpha-D-galactose  (intracellular)
   Genes: TREPR_0352 or TREPR_0560 or MetaCyc_GH5L_406_MONOMER or MetaCyc_GH5L_3613_MONOMER or MetaCyc_GH5L_3415_MONOMER

9. UDP-D-galactopyranose furanomutase (MNXR55999_i), EC 5.4.99.9
   UDP-alpha-D-galactose ⇌ UDP-alpha-D-galactofuranose  (intracellular)
   Genes: MetaCyc_GH5L_1550_MONOMER

10. ATP:alpha-D-glucose 6-phosphotransferase (MNXR14890_i), EC 2.7.1.1, 2.7.1.2
   H(+) + alpha-D-glucose 6-phosphate(2-) + ADP ⇌ ATP + alpha-D-glucose  (intracellular)
   Genes: TREPR_1339 or MetaCyc_GH5L_2672_MONOMER

11. alpha-D-Glucose 6-phosphate phosphohydrolase (MNXR14892_i), EC 3.1.3.9
   H2O + alpha-D-glucose 6-phosphate(2-) ⇌ phosphate + alpha-D-glucose  (intracellular)
   Genes: TREPR_1339

12. Raffinose galactohydrolase (MNXR32322_i), EC 3.2.1.22
   H2O + raffinose ⇌ sucrose + D-galactopyranose  (intracellular)
   Genes: TREPR_1966

13. R03634 (MNXR35877_i), EC 3.2.1.22
   raffinose + D-galactopyranose ⇌ stachyose + H2O  (intracellular)
   Genes: TREPR_1966

14. R05549 (MNXR59878_i), EC 3.2.1.22
   melibiose + D-galactopyranose ⇌ manninotriose + H2O  (intracellular)
   Genes: TREPR_1966

15. Galactosylglycerol galactohydrolase (MNXR31560_i), EC 3.2.1.22
   H2O + 3-beta-D-galactosyl-sn-glycerol ⇌ alditol + D-galactopyranose  (intracellular)
   Genes: TREPR_1966

16. Epimelibiose galactohydrolase (MNXR31168_i), EC 3.2.1.22
   H2O + Epimelibiose ⇌ D-mannopyranose + D-galactopyranose  (intracellular)
   Genes: TREPR_1966

17. Melibiitol galactohydrolase (MNXR55703_i), EC 3.2.1.22
   H2O + 1-O-β-D-glucopyranosyl-D-mannitol ⇌ D-glucitol + D-galactopyranose  (intracellular)
   Genes: TREPR_1966

18. 3-O-alpha-D-Galactosyl-1D-myo-inositol galactohydrolase (MNXR31508_i), EC 3.2.1.22
   H2O + alpha-D-galactosyl-(1->3)-1D-myo-inositol ⇌ myo-inositol + D-galactopyranose  (intracellular)
   Genes: TREPR_1966

19. ATP:D-galactose 1-phosphotransferase (MNXR32659_i), EC 2.7.1.6
   H(+) + alpha-D-galactose 1-phosphate(2-) + ADP ⇌ ATP + D-galactopyranose  (intracellular)
   Genes: TREPR_0040 or TREPR_2801

20. melibiose galactohydrolase (MNXR31035_i), EC 3.2.1.20, 3.2.1.22
   melibiose + H2O ⇌ D-glucopyranose + D-galactopyranose  (intracellular)
   Genes: TREPR_1966

21. D-Galactonate hydro-lyase (MNXR2500_i), EC 4.2.1.6
   D-galactonate ⇌ 2-dehydro-3-deoxy-D-galactonate + H2O  (intracellular)
   Genes: TREPR_2985

22. N-acetyl-D-galactosamine 6-phosphate amidohydrolase (MNXR59797_i), EC 3.5.1.25
   H2O + N-acetyl-D-galactosamine 6-phosphate ⇌ acetate + D-galactosamine 6-phosphate  (intracellular)
   Genes: MetaCyc_GH5L_758_MONOMER

Genes: TREPR_1681, MetaCyc_GH5L_2352_MONOMER, TREPR_1339, MetaCyc_GH5L_2672_MONOMER, TREPR_1966, TREPR_0608, TREPR_3551, TREPR_0352, TREPR_0560, MetaCyc_GH5L_406_MONOMER, MetaCyc_GH5L_3613_MONOMER, MetaCyc_GH5L_3415_MONOMER, TREPR_0040, TREPR_2801, TREPR_2985, MetaCyc_GH5L_1550_MONOMER, MetaCyc_GH5L_758_MONOMER, MetaCyc_GH5L_1699_MONOMER